Path2Models BMID000000142044: Thiamine metabolism
Organism: Ruthia magnifica subsp. Calyptogena magnifica
9 reactions and 7 genes.
The model assigns no subsystems; reactions are grouped by the KEGG pathway of their KEGG reaction, so a group may be only a fragment of its pathway. Arrows are two-way because the pipeline did not curate directions.

reaction | equation | compartment | EC | gene rule | PMID
MNXR17317_i: glycine oxidase | 2-iminoacetate <-> glycine | intracellular | 1.4.3.19 | Rmag_0651 | -
MNXR48815_i: L-cysteine:[ThiI] sulfurtransferase | L-cysteine zwitterion + [Enzyme]-cysteine <-> L-alanine zwitterion + [Enzyme]-S-sulfanylcysteine | intracellular | 2.8.1.7 | Rmag_0577 | -
MNXR55840_i: ATP:4-amino-2-methyl-5-phosphomethylpyrimidine phosphotransferase | 2-Methyl-4-amino-5-hydroxymethylpyrimidine diphosphate + ADP <-> ATP + 4-amino-2-methyl-5-phosphonatomethylpyrimidine(2-) | intracellular | 2.7.4.7 | Rmag_0954 | -
MNXR2985_i: ATP:4-amino-5-hydroxymethyl-2-methylpyrimidine 5-phosphotransferase | H(+) + ADP + 4-amino-2-methyl-5-phosphonatomethylpyrimidine(2-) <-> ATP + 4-amino-5-hydroxymethyl-2-methylpyrimidine | intracellular | 2.7.1.49 | Rmag_0954 | -
MNXR15334_i: R03472 | 4-amino-5-hydroxymethyl-2-methylpyrimidine <-> 5-amino-1-(5-phosphonato-D-ribosyl)imidazol-3-ium | intracellular | - | Rmag_0410 | -
MNXR55960_i: 2-methyl-4-amino-5-hydroxymethylpyrimidine-diphosphate:4-methyl-5-(2-phosphoethyl)-thiazole 2-methyl-4-aminopyridine-5-methenyltransferase | H(+) + 2-Methyl-4-amino-5-hydroxymethylpyrimidine diphosphate + 4-methyl-5-(2-phosphonatooxyethyl)thiazole(2-) <-> diphosphate(3-) + thiamine(1+) monophosphate(2-) | intracellular | 2.5.1.3 | Rmag_0082 | -
MNXR55959_i: ATP:thiamin-phosphate phosphotransferase | ATP + thiamine(1+) monophosphate(2-) <-> ADP + Thiamine diphosphate | intracellular | 2.7.4.16 | Rmag_0419 | -
MNXR55934_i: Thiamin diphosphate phosphohydrolase | H2O + Thiamine diphosphate <-> H(+) + thiamine(1+) monophosphate(2-) + phosphate | intracellular | 3.6.1.15 | Rmag_0419 | -
MNXR1819_i: 1-Deoxy-D-xylulose-5-phosphate pyruvate-lyase (carboxylating) | H(+) + pyruvate + D-glyceraldehyde 3-phosphate <-> CO(2) + 1-deoxy-D-xylulose 5-phosphate(2-) | intracellular | 2.2.1.7 | Rmag_0386 | -